L-ornithine degradation II (Stickland reaction) in Megasphaera sp. MJR8396C
Subsystem of 2775506928_genes (wtscott31/megasphaera-mjr8396c-gem), a genome-scale metabolic model of Megasphaera sp. MJR8396C. It holds 7 reactions and 4 genes.

1. L-Arginine iminohydrolase (rxn00395_c0), EC 3.5.3.6
   H2O + L-Arginine => NH3 + Citrulline  (cytosol)

2. glutamine racemase (rxn00417_c0), EC 5.1.1.10, 5.1.1.1
   L-Glutamine <=> D-Glutamine  (cytosol)
   Genes: 2776383064 or 2776383345 or 2776383406

3. serine racemase (rxn00425_c0), EC 5.1.1.10, 5.1.1.1
   L-Serine <=> D-Serine  (cytosol)
   Genes: 2776383064 or 2776383345 or 2776383406

4. ornithine racemase (rxn00472_c0), EC 5.1.1.10, 5.1.1.1
   Ornithine <=> D-Ornithine  (cytosol)
   Genes: 2776383064 or 2776383345 or 2776383406

5. 2-Amino-3-mercaptopropionic acid racemase (rxn00652_c0), EC 5.1.1.10, 5.1.1.1
   L-Cysteine <=> D-Cysteine  (cytosol)
   Genes: 2776383064 or 2776383345 or 2776383406

6. Carbamoyl-phosphate:L-ornithine carbamoyltransferase (rxn01019_c0), EC 2.1.3.3
   Carbamoylphosphate + Ornithine => Phosphate + H+ + Citrulline  (cytosol)
   Genes: 2776382917

7. amino-acid racemase (rxn05955_c0), EC 5.1.1.10, 5.1.1.1
   L-Amino acid <=> D-Amino acid  (cytosol)
   Genes: 2776383064 or 2776383345 or 2776383406

Genes: 2776383064, 2776383345, 2776383406, 2776382917